Transport, solvent extrusion in an organism or community that the file does not name
Subsystem of SRR9206455.asm1 (Gibbons-Lab/2021_microbiome_course_data), a genome-scale metabolic model of an organism or community that the file does not name. It holds 16 reactions and 7 genes.
The model file names no subsystems; reactions are grouped by the subsystem or pathway that their identifiers have in BiGG, VMH, KEGG or MetaCyc, so a group may be only a fragment of its pathway.

reaction | equation | compartment | EC | gene rule | PMID
APCt5: Ampicilin  transport out via proton antiport TtgABC system  cytoplasmexternal | Ampicillin [cytosol] + H+ [periplasm] => Ampicillin [extracellular space] + H+ [cytosol] | several | - | k141_14_135 or (k141_39_71 and k141_47_45 and k141_58_106) | -
APCt6: Ampicilin  transport out via proton antiport TtgABC system  periplasmexternal | Ampicillin [periplasm] + H+ [periplasm] => Ampicillin [extracellular space] + H+ [cytosol] | several | - | k141_14_135 or (k141_39_71 and k141_47_45 and k141_58_106) | -
CMt2ex: Chloramphenicol extrusion | Chloramphenicol [cytosol] + H+ [periplasm] => Chloramphenicol [extracellular space] + H+ [cytosol] | several | - | k141_14_135 or (k141_39_71 and k141_47_45 and k141_58_106) | -
CMtexabc: Chloramphenicol extrusion via ABC system | ATP [cytosol] + Chloramphenicol [cytosol] + H2O [cytosol] => ADP [cytosol] + Chloramphenicol [extracellular space] + H+ [cytosol] + Phosphate [cytosol] | several | - | k141_46_77 | -
FALDep: Formaldehyde extrusion pump | Formaldehyde [cytosol] + H+ [periplasm] => Formaldehyde [extracellular space] + H+ [cytosol] | several | - | k141_39_71 and k141_47_47 | -
FALDtpp2: Formaldehyde extrusion  pp | Formaldehyde [cytosol] + H+ [periplasm] => Formaldehyde [periplasm] + H+ [cytosol] | several | - | k141_14_91 | -
INDOLEt5: Indole transport out via proton antiport  cytosolexternal | H+ [periplasm] + Indole [cytosol] => H+ [cytosol] + Indole [extracellular space] | several | - | k141_14_135 or (k141_39_71 and k141_47_45 and k141_58_106) | -
INDOLEt6: Indole transport out via proton antiport  periplasmexternal | H+ [periplasm] + Indole [periplasm] => H+ [cytosol] + Indole [extracellular space] | several | - | k141_14_135 or (k141_39_71 and k141_47_45 and k141_58_106) | -
MXYLt5: M xylene  transport out via proton antiport  cytosolexternal | H+ [periplasm] + M-Xylene [cytosol] => H+ [cytosol] + M-Xylene [extracellular space] | several | - | k141_14_135 or (k141_39_71 and k141_47_45 and k141_58_106) | -
MXYLt6: M xylene transport out via proton antiport  periplasmexternal | H+ [periplasm] + M-Xylene [periplasm] => H+ [cytosol] + M-Xylene [extracellular space] | several | - | k141_14_135 or (k141_39_71 and k141_47_45 and k141_58_106) | -
PEALtabc: Phenylethanol extrusiont via ABC system | ATP [cytosol] + H2O [cytosol] + Phenylethyl alcohol [cytosol] => ADP [cytosol] + H+ [cytosol] + Phenylethyl alcohol [extracellular space] + Phosphate [cytosol] | several | - | k141_46_77 | -
PXYLt5: P xylene  transport out via proton antiport  cytosolexternal | H+ [periplasm] + P-methyltoluene [cytosol] => H+ [cytosol] + P-methyltoluene [extracellular space] | several | - | k141_14_135 or (k141_39_71 and k141_47_45 and k141_58_106) | -
PXYLt6: P xylene transport out via proton antiport  periplasmexternal | H+ [periplasm] + P-methyltoluene [periplasm] => H+ [cytosol] + P-methyltoluene [extracellular space] | several | - | k141_14_135 or (k141_39_71 and k141_47_45 and k141_58_106) | -
TOLt5: Toluene  transport out via proton antiport  cytosolexternal | H+ [periplasm] + Toluene [cytosol] => H+ [cytosol] + Toluene [extracellular space] | several | - | k141_14_135 or (k141_39_71 and k141_47_45 and k141_58_106) | -
TOLt6: Toluene transport out via proton antiport  periplasmexternal | H+ [periplasm] + Toluene [periplasm] => H+ [cytosol] + Toluene [extracellular space] | several | - | k141_14_135 or (k141_39_71 and k141_47_45 and k141_58_106) | -
TTRCYCt5: Tetracycline transport via TtgABC  system | H+ [periplasm] + Tetracycline [cytosol] => H+ [cytosol] + Tetracycline [extracellular space] | several | - | k141_14_135 or (k141_39_71 and k141_47_45 and k141_58_106) | -